1262953.0 (lanl/friendlyNets): Reactions with no subsystem (part 2 of 2)
Organism: Ruminococcus sp. CAG:254
206 reactions and 163 genes.

100. O3-acetyl-L-serine:thiosulfate 2-amino-2-carboxyethyltransferase (reducing, L-cysteine-forming) (rxn05733_c0), EC 2.5.1.47, 2.5.1.49
   H2S2O3 + O-Acetyl-L-serine + trdrd => Acetate + Sulfite + H+ + L-Cysteine + trdox  (cytosol)
   Genes: CCZ83285.1 or CCZ83120.1

101. 7-methyl-3-hydroxy-octanoyl-ACP hydro-lyase (rxn05390_c0), EC 4.2.1.0
   7-methyl-3-hydroxy-octanoyl-ACP <=> 7-methyl-trans-oct-2-enoyl-ACP + H2O  (cytosol)
   Genes: CCZ84492.1

102. anteisoheptadecanoyl-UDP-glucosyltransferase (monoglucosyl) (rxn10284_c0)
   1,2-Dianteisoheptadecanoyl-sn-glycerol + UDP-glucose <=> Monoglucosyl-1,2 dianteisoheptadecanoylglycerol + UDP  (cytosol)
   Genes: CCZ84300.1

103. anteisoheptadecanoyl-UDP-glucosyltransferase (diglucosyl) (rxn10275_c0)
   UDP-glucose + Monoglucosyl-1,2 dianteisoheptadecanoylglycerol <=> Diglucosyl-1,2 dianteisoheptadecanoylglycerol + UDP  (cytosol)
   Genes: CCZ84300.1

104. NAD kinase (dTTP) (rxn10060_c0), EC 2.7.1.23
   TTP + NAD => dTDP + NADP + H+  (cytosol)
   Genes: CCZ83438.1

105. methionyl aminopeptidase (rxn12638_c0)
   gly-pro-L + H2O => Glycine + L-Proline  (cytosol)
   Genes: CCZ84533.1 or CCZ83772.1

106. FACOAL150(anteiso) (rxn05248_c0), EC 6.2.1.3
   fa4 + ATP + CoA => fa4coa + PPi + AMP  (cytosol)
   Genes: CCZ83742.1

107. isotetradecanoyl-phosphatidate cytidylyltransferase (rxn10222_c0), EC 2.7.7.41
   1,2-diisotetradecanoyl-sn-glycerol 3-phosphate + CTP => CDP-1,2-diisotetradecanoylglycerol + PPi + H+  (cytosol)
   Genes: CCZ83992.1

108. lactate oxidation (rxn08792_c0), EC 1.1.2.3
   L-Lactate + Ubiquinone-8 => Ubiquinol-8 + Pyruvate  (cytosol)
   Genes: CCZ84327.1 or CCZ83800.1

109. UTP:pyruvate 2-O-phosphotransferase (rxn00460_c0), EC 2.7.1.40
   UTP + Pyruvate => UDP + Phosphoenolpyruvate + H+  (cytosol)
   Genes: CCZ84039.1

110. CTP:pyruvate 2-O-phosphotransferase (rxn00411_c0), EC 2.7.1.40
   Pyruvate + CTP => Phosphoenolpyruvate + H+ + CDP  (cytosol)
   Genes: CCZ84039.1

111. 2-Acetolactate pyruvate-lyase (carboxylating) (rxn02185_c0), EC 2.2.1.6
   Pyruvate + 2-Hydroxyethyl-ThPP => TPP + ALCTT  (cytosol)

112. (S)-2-Aceto-2-hydroxybutanoate pyruvate-lyase (carboxylating) (rxn03194_c0), EC 2.2.1.6
   2-Oxobutyrate + 2-Hydroxyethyl-ThPP <=> TPP + 2-Aceto-2-hydroxybutanoate  (cytosol)
   Genes: CCZ82923.1 and CCZ82924.1

113. pyruvate carboxylase (rxn11274_c0)
   H2O + ATP + CO2 + Pyruvate => ADP + Phosphate + Oxaloacetate + 2 H+  (cytosol)

114. Undecaprenyl-diphospho-N-acetylmuramoyl-(N-acetylglucosamine)- (rxn03406_c0), EC 6.3.1.2
   Undecaprenyl-diphospho-N-acetylmuramoyl-(N-acetylglucosamine)-L-alanyl-D-glutamyl-L-lysyl-D-alanyl-D-alanine + ATP + NH3 => Undecaprenyl-diphospho-N-acetylmuramoyl-(N-acetylglucosamine)-L-alanyl-D-glutaminyl-L-lysyl-D-alanyl-D-alanine + ADP + Phosphate + H+  (cytosol)
   Genes: CCZ82939.1

115. guanylate kinase (GMP:dATP) (rxn09562_c0)
   H+ + dATP + GMP <=> GDP + dADP  (cytosol)
   Genes: CCZ84626.1

116. 6-methyl-3-hydroxy-octanoyl-ACP hydro-lyase (rxn05365_c0), EC 4.2.1.0
   6-methyl-3-hydroxy-octanoyl-ACP <=> 6-methyl-trans-oct-2-enoyl-ACP + H2O  (cytosol)
   Genes: CCZ84492.1

117. RNA transcription (rxn13784_c0)
   => RNA transcription  (cytosol)
   Genes: (CCZ83192.1 or CCZ83193.1) and CCZ82984.1 and CCZ83757.1 and CCZ82906.1 and CCZ84540.1 and (CCZ83192.1 or CCZ83193.1)

118. isotetradecanoyl-UDP-glucosyltransferase (monoglucosyl) (rxn10285_c0)
   1,2-Diisotetradecanoyl-sn-glycerol + UDP-glucose <=> Monoglucosyl-1,2 diisotetradecanoylglycerol + UDP  (cytosol)
   Genes: CCZ84300.1

119. isotetradecanoyl-UDP-glucosyltransferase (diglucosyl) (rxn10276_c0)
   UDP-glucose + Monoglucosyl-1,2 diisotetradecanoylglycerol <=> Diglucosyl-1,2 diisotetradecanoylglycerol + UDP  (cytosol)
   Genes: CCZ84300.1

120. murein D,D-carboxypeptidase (murein5p4p) (periplasm) (rxn08893_c0), EC 3.4.16.4
   two linked disacharide pentapeptide and tetrapeptide murein units (uncrosslinked, middle of chain) + H2O <=> D-Alanine + two linked disacharide tetrapeptide murein units (uncrosslinked, middle of chain)  (cytosol)
   Genes: CCZ84609.1 or CCZ83542.1 or CCZ84179.1 or CCZ83012.1 or CCZ84379.1 or CCZ84607.1 or CCZ82828.1 or CCZ84178.1 or CCZ82758.1

121. murein D,D-carboxypeptidase (murein5px4p) (periplasm) (rxn08890_c0), EC 3.4.16.4
   two disacharide linked murein units, pentapeptide crosslinked tetrapeptide (A2pm->D-ala) (middle of chain) + H2O <=> D-Alanine + two disacharide linked murein units, tetrapeptide corsslinked tetrapeptide (A2pm->D-ala) (middle of chain)  (cytosol)
   Genes: CCZ84609.1 or CCZ83542.1 or CCZ84179.1 or CCZ83012.1 or CCZ84379.1 or CCZ84607.1 or CCZ82828.1 or CCZ84178.1 or CCZ82758.1

122. D-alanine-poly(phosphoribitol) ligase (rxn10191_c0), EC 6.1.1.13
   45 ATP + 45 D-Alanine + Prenol-45n teichoic acid => 45 PPi + 45 AMP + 90 H+ + Prenol-45n teichoic acid-alanine substituted  (cytosol)

123. stearoyl-lipoteichoic acid synthesis (n=24), unlinked, D-alanine substituted (rxn10318_c0)
   24 ATP + 24 D-Alanine + Stearoyllipoteichoic acid (n=24), linked, unsubstituted => 24 PPi + 24 AMP + 48 H+ + Stearoyllipoteichoic acid (n=24), linked, D-alanine substituted  (cytosol)

124. murein D,D-endopeptidase (murein4px4p) (periplasm) (rxn08895_c0)
   two disacharide linked murein units, tetrapeptide corsslinked tetrapeptide (A2pm->D-ala) (middle of chain) + H2O <=> two linked disacharide tetrapeptide murein units (uncrosslinked, middle of chain)  (cytosol)
   Genes: CCZ84609.1 or CCZ83542.1 or CCZ84179.1 or CCZ83012.1 or CCZ84379.1 or CCZ84607.1 or CCZ82828.1 or CCZ84178.1 or CCZ82758.1

125. 3-hydroxyacyl-[acyl-carrier-protein] dehydratase (n-C18:1) (rxn07980_c0), EC 4.2.1.61
   (R)-3-hydroxy-cis-vacc-11-enoyl-[acyl-carrier protein] <=> trans-3-cis-11-vacceoyl-[acyl-carrier protein] + H2O  (cytosol)
   Genes: CCZ84492.1

126. CDP-diacylglycerol synthetase (n-C12:0) (rxn08306_c0), EC 2.7.7.41
   1,2-didodecanoyl-sn-glycerol 3-phosphate + CTP => CDP-1,2-didodecanoylglycerol + PPi + H+  (cytosol)
   Genes: CCZ83992.1

127. aminopeptidase (rxn12643_c0), EC 3.4.13.18
   Ala-Leu + H2O => L-Leucine + L-Alanine  (cytosol)
   Genes: CCZ84533.1 or CCZ83772.1

128. FACOAL170(anteiso) (rxn05251_c0), EC 6.2.1.3
   fa12 + ATP + CoA => fa12coa + PPi + AMP  (cytosol)
   Genes: CCZ83742.1

129. Protein biosynthesis (rxn13782_c0)
   => Protein biosynthesis  (cytosol)
   Genes: CCZ83867.1 or CCZ84144.1 or CCZ83872.1 or (CCZ83841.1 and CCZ83186.1 and CCZ84280.1 and CCZ83198.1 and CCZ84408.1 and CCZ83860.1 and CCZ84514.1 and CCZ83015.1 and CCZ84529.1 and CCZ84527.1 and CCZ83987.1 and CCZ83769.1 and CCZ84524.1 and CCZ83751.1 and CCZ83158.1 and CCZ84537.1 and CCZ84326.1 and CCZ83840.1 and CCZ84518.1 and CCZ82832.1 and CCZ83750.1 and CCZ84515.1 and CCZ84510.1 and (CCZ84550.1 or CCZ84050.1) and CCZ84325.1 and CCZ84511.1 and CCZ83403.1 and CCZ84161.1 and CCZ83879.1 and CCZ84521.1 and (CCZ84051.1 or CCZ84549.1) and CCZ84142.1 and CCZ82841.1 and CCZ84513.1 and CCZ84523.1 and CCZ83571.1 and CCZ84530.1 and CCZ84512.1 and CCZ83768.1 and CCZ83875.1 and CCZ84554.1 and CCZ84517.1 and CCZ84630.1 and CCZ84316.1 and CCZ84520.1 and CCZ84671.1 and CCZ83871.1 and CCZ84526.1 and CCZ84525.1 and CCZ83196.1 and CCZ84536.1 and CCZ83895.1 and CCZ82799.1 and CCZ84460.1 and CCZ84528.1 and CCZ84541.1 and CCZ84539.1 and CCZ84250.1 and CCZ82909.1 and CCZ83536.1 and CCZ83894.1 and CCZ82798.1 and CCZ84538.1 and CCZ84516.1 and CCZ84359.1 and CCZ84519.1 and CCZ83013.1 and CCZ84522.1)

130. stearoyl-UDP-glucosyltransferase (monoglucosyl) (rxn10282_c0)
   1,2-Diacyl-sn-glycerol dioctadecanoyl + UDP-glucose <=> Monoglucosyl-1,2 distearoylglycerol + UDP  (cytosol)
   Genes: CCZ84300.1

131. stearoyl-UDP-glucosyltransferase (diglucosyl) (rxn10273_c0)
   UDP-glucose + Monoglucosyl-1,2 distearoylglycerol <=> Diglucosyl-1,2 distearoylglycerol + UDP  (cytosol)
   Genes: CCZ84300.1

132. stearoyl-lipoteichoic acid synthesis (n=24), linked, unsubstituted (rxn10291_c0), EC 2.7.8.12
   24 CDPglycerol + Diglucosyl-1,2 distearoylglycerol => 24 CMP + 24 H+ + Stearoyllipoteichoic acid (n=24), linked, unsubstituted  (cytosol)

133. stearoyl-lipoteichoic acid synthesis (n=24), linked, N-acetylglucosamine substituted (rxn10309_c0), EC 2.7.8.-
   24 UDP-N-acetylglucosamine + Stearoyllipoteichoic acid (n=24), linked, unsubstituted => 24 UDP + Stearoyllipoteichoic acid (n=24), linked, N-acetyl-D-glucosamine  (cytosol)

134. stearoyl-lipoteichoic acid synthesis (n=24), linked, glucose substituted (rxn10300_c0), EC 2.4.1.52
   24 UDP-glucose + Stearoyllipoteichoic acid (n=24), linked, unsubstituted => 24 UDP + Stearoyllipoteichoic acid (n=24), linked, glucose substituted  (cytosol)

135. polyphosphate kinase (rxn09176_c0), EC 2.7.4.1
   ATP + Phosphate <=> ADP + PPi  (cytosol)
   Genes: CCZ83638.1

136. CDP-diacylglycerol synthetase (n-C16:1) (rxn08310_c0), EC 2.7.7.41
   1,2-dihexadec-9-enoyl-sn-glycerol 3-phosphate + CTP => CDP-1,2-dihexadec-9-enoylglycerol + PPi + H+  (cytosol)
   Genes: CCZ83992.1

137. anteisopentadecanoyl-phosphatidate cytidylyltransferase (rxn10224_c0), EC 2.7.7.41
   1,2-dianteisopentadecanoyl-sn-glycerol 3-phosphate + CTP => PPi + H+ + CDP-1,2-dianteisopentadecanoylglycerol  (cytosol)
   Genes: CCZ83992.1

138. N-Acetyl-D-glucosamine(anhydrous)N-Acetylmuramyl-tripeptide amidase (rxn08073_c0)
   N-Acetyl-D-glucosamine(anhydrous)N-Acetylmuramyl-tripeptide + H2O <=> L-alanine-D-glutamate-meso-2,6-diaminoheptanedioate + N-Acetyl-D-glucosamine(anhydrous)N-Acetylmuramic acid  (cytosol)
   Genes: CCZ83404.1

139. anhydrous-N-Acetylmuramyl-tripeptide amidase (rxn08123_c0)
   1,6-anhydrous-N-Acetylmuramyl-tripeptide + H2O <=> 1,6-anhydrous-N-Acetylmuramate + L-alanine-D-glutamate-meso-2,6-diaminoheptanedioate  (cytosol)
   Genes: CCZ83404.1

140. anhydrous-N-Acetylmuramyl-tetrapeptide amidase (rxn08124_c0)
   1,6-anhydrous-N-Acetylmuramyl-tetrapeptide + H2O <=> L-alanine-D-glutamate-meso-2,6-diaminoheptanedioate-D-alanine + 1,6-anhydrous-N-Acetylmuramate  (cytosol)
   Genes: CCZ83404.1

141. N-Acetyl-D-glucosamine(anhydrous)N-Acetylmuramyl-tetrapeptide amidase (rxn08076_c0)
   N-Acetyl-D-glucosamine(anhydrous)N-Acetylmuramyl-tetrapeptide + H2O <=> L-alanine-D-glutamate-meso-2,6-diaminoheptanedioate-D-alanine + N-Acetyl-D-glucosamine(anhydrous)N-Acetylmuramic acid  (cytosol)
   Genes: CCZ83404.1

142. Lysophospholipase L2 (2-acylglycerophosphoglycerol, n-C14:1) (rxn08847_c0), EC 3.1.1.5
   2-Acyl-sn-glycero-3-phosphoglycerol tetradec-7-enoyl + H2O => H+ + Glycerophosphoglycerol + tetradecenoate  (cytosol)
   Genes: CCZ83028.1

143. isoheptadecanoyl-UDP-glucosyltransferase (monoglucosyl) (rxn10283_c0)
   1,2-Diisoheptadecanoyl-sn-glycerol + UDP-glucose <=> Monoglucosyl-1,2 diisoheptadecanoylglycerol + UDP  (cytosol)
   Genes: CCZ84300.1

144. isoheptadecanoyl-UDP-glucosyltransferase (diglucosyl) (rxn10274_c0)
   UDP-glucose + Monoglucosyl-1,2 diisoheptadecanoylglycerol <=> Diglucosyl-1,2 diisoheptadecanoylglycerol + UDP  (cytosol)
   Genes: CCZ84300.1

145. 1-octadec-7-enoyl-sn-glycerol 3-phosphate O-acyltransferase (n-C18:1) (rxn08089_c0), EC 2.3.1.51
   Octadecenoyl-ACP + H+ + 1-octadec-11-enoyl-sn-glycerol 3-phosphate => 1,2-dioctadec-11-enoyl-sn-glycerol 3-phosphate + ACP  (cytosol)
   Genes: CCZ83082.1

146. CDP-diacylglycerol synthetase (n-C18:1) (rxn08312_c0), EC 2.7.7.41
   CTP + 1,2-dioctadec-11-enoyl-sn-glycerol 3-phosphate => PPi + H+ + CDP-1,2-dioctadec-11-enoylglycerol  (cytosol)
   Genes: CCZ83992.1

147. 13-methyl-3-hydroxy-tetra-decanoyl-ACP hydro-lyase (rxn05402_c0), EC 4.2.1.0
   13-methyl-3-hydroxy-tetra-decanoyl-ACP <=> 13-methyl-trans-tetra-dec-2-enoyl-ACP + H2O  (cytosol)
   Genes: CCZ84492.1

148. anteisoheptadecanoyl-phosphatidate cytidylyltransferase (rxn10221_c0), EC 2.7.7.41
   1,2-dianteisoheptadecanoyl-sn-glycerol 3-phosphate + CTP => CDP-1,2-dianteisoheptadecanoylglycerol + PPi + H+  (cytosol)
   Genes: CCZ83992.1

149. 3-hydroxyacyl-[acyl-carrier-protein] dehydratase (n-C18:0) (rxn07979_c0), EC 4.2.1.61
   R-3-Hydroxyoctadecanoyl-acyl-carrierprotein- <=> trans-octadec-2-enoyl-[acyl-carrier protein] + H2O  (cytosol)
   Genes: CCZ84492.1

150. 3-Oxooctodecanoyl-ACP:malonyl-[acyl-carrier-protein] C-acyltransferase (decarboxylating) (rxn05460_c0), EC 2.3.1.0
   hexadecanoyl-acp + Malonyl-acyl-carrierprotein- => CO2 + ACP + 3-Oxooctodecanoyl-ACP  (cytosol)
   Genes: CCZ84489.1

151. 3-Hydroxyoctodecanoyl-ACP:NADP+ oxidoreductase (rxn05461_c0), EC 1.1.1.0
   3-Oxooctodecanoyl-ACP + NADPH + H+ <=> 3-Hydroxyoctodecanoyl-ACP + NADP  (cytosol)
   Genes: CCZ84488.1

152. trans-Octodec-2-enoyl-ACP hydro-lyase (rxn05462_c0), EC 4.2.1.0
   3-Hydroxyoctodecanoyl-ACP <=> trans-Octodec-2-enoyl-ACP + H2O  (cytosol)
   Genes: CCZ84492.1

153. L-Lactate dehydrogenase (menaquinone) (rxn08793_c0), EC 1.1.2.3
   Menaquinone 8 + L-Lactate => Menaquinol 8 + Pyruvate  (cytosol)
   Genes: CCZ84327.1 or CCZ83800.1

154. 9-methyl-3-hydroxy-decanoyl-ACP hydro-lyase (rxn05394_c0), EC 4.2.1.0
   9-methyl-3-hydroxy-decanoyl-ACP <=> 9-methyl-trans-dec-2-enoyl-ACP + H2O  (cytosol)
   Genes: CCZ84492.1

155. Lysophospholipase L2 (2-acylglycerophosphoethanolamine, n-C14:1) (rxn08840_c0), EC 3.1.1.5
   2-Acyl-sn-glycero-3-phosphoethanolamine tetradec-7-enoyl + H2O => H+ + Glycerophosphoethanolamine + tetradecenoate  (cytosol)
   Genes: CCZ83028.1

156. FACOAL140(ISO) (rxn05247_c0), EC 6.2.1.3
   fa1 + ATP + CoA => fa1coa + PPi + AMP  (cytosol)
   Genes: CCZ83742.1

157. CDP-diacylglycerol synthetase (n-C16:0) (rxn08309_c0), EC 2.7.7.41
   1,2-dihexadecanoyl-sn-glycerol 3-phosphate + CTP => PPi + H+ + CDP-1,2-dihexadecanoylglycerol  (cytosol)
   Genes: CCZ83992.1

158. PPTT (rxn03892_c0), EC 2.5.1.-, 2.5.1.33
   Isopentenyldiphosphate + pendp => PPi + H+ + all-trans-Hexaprenyl diphosphate  (cytosol)
   Genes: CCZ83257.1

159. trans-hexaprenyltranstransferase (rxn03891_c0), EC 2.5.1.-, 2.5.1.30
   Isopentenyldiphosphate + all-trans-Hexaprenyl diphosphate => all-trans-Heptaprenyl diphosphate + PPi + H+  (cytosol)
   Genes: CCZ83257.1

160. rxn12008 (rxn12008_c0), EC 2.5.1.-
   Isopentenyldiphosphate + all-trans-Heptaprenyl diphosphate => Farnesylfarnesylgeraniol + PPi + H+  (cytosol)

161. FACOAL170(ISO) (rxn05252_c0), EC 6.2.1.3
   fa11 + ATP + CoA => fa11coa + PPi + AMP  (cytosol)
   Genes: CCZ83742.1

162. Lysophospholipase L1 (2-acylglycerophosphoethanolamine, n-C18:0) (periplasm) (rxn08808_c0), EC 3.1.1.5
   H2O + H+ + L-2-Lysophosphatidylethanolamine => Glycerophosphoethanolamine + ocdca  (cytosol)
   Genes: CCZ83028.1

163. isohexadecanoyl-UDP-glucosyltransferase (monoglucosyl) (rxn10288_c0)
   1,2-Diisohexadecanoyl-sn-glycerol + UDP-glucose <=> UDP + Monoglucosyl-1,2 diisohexadecanoylglycerol  (cytosol)
   Genes: CCZ84300.1

164. isohexadecanoyl-UDP-glucosyltransferase (diglucosyl) (rxn10279_c0)
   Monoglucosyl-1,2 diisohexadecanoylglycerol + UDP-glucose <=> Diglucosyl-1,2 diisohexadecanoylglycerol + UDP  (cytosol)
   Genes: CCZ84300.1

165. palmitoyl-UDP-glucosyltransferase (monoglucosyl) (rxn10280_c0)
   1,2-Diacyl-sn-glycerol dihexadecanoyl + UDP-glucose <=> UDP + Monoglucosyl-1,2 dipalmitoylglycerol  (cytosol)
   Genes: CCZ84300.1

166. palmitoyl-UDP-glucosyltransferase (diglucosyl) (rxn10271_c0)
   Monoglucosyl-1,2 dipalmitoylglycerol + UDP-glucose <=> Diglucosyl-1,2 dipalmitoylglycerol + UDP  (cytosol)
   Genes: CCZ84300.1

167. FACOAL150(ISO) (rxn05249_c0), EC 6.2.1.3
   fa3 + ATP + CoA => fa3coa + PPi + AMP  (cytosol)
   Genes: CCZ83742.1

168. isopentadecanoyl-phosphatidate cytidylyltransferase (rxn10223_c0), EC 2.7.7.41
   1,2-diisopentadecanoyl-sn-glycerol 3-phosphate + CTP => PPi + H+ + CDP-1,2-diisopentadecanoylglycerol  (cytosol)
   Genes: CCZ83992.1

169. Lysophospholipase L2 (2-acylglycerophosphotidate, n-C14:1) (rxn08819_c0), EC 3.1.1.5
   2-tetradec-7-enoyl-sn-glycerol 3-phosphate + H2O => 2 H+ + Glycerol-3-phosphate + tetradecenoate  (cytosol)
   Genes: CCZ83028.1

170. murein D,D-endopeptidase (murein4px4px4p) (periplasm) (rxn08898_c0)
   three disacharide linked murein units (tetrapeptide crosslinked tetrapeptide (A2pm->D-ala) & tetrapeptide corsslinked tetrapeptide (A2pm->D-ala)) (middle of chain) + H2O <=> three disacharide linked murein units (tetrapeptide crosslinked tetrapeptide (A2pm->D-ala), one uncrosslinked tetrapaptide) (middle of chain)  (cytosol)
   Genes: CCZ84609.1 or CCZ83542.1 or CCZ84179.1 or CCZ83012.1 or CCZ84379.1 or CCZ84607.1 or CCZ82828.1 or CCZ84178.1 or CCZ82758.1

171. 3-(indol-3-yl)pyruvate:ferredoxin oxidoreductase (decarboxylating,CoA-indole-acetylating) (rxn07193_c0), EC 1.2.7.8
   Indolepyruvate + Oxidizedferredoxin + CoA <=> S-2-(Indol-3-yl)acetyl-CoA + Reducedferredoxin + CO2  (cytosol)
   Genes: CCZ83740.1 or CCZ83741.1

172. Undecaprenyl-diphospho-N-acetylmuramoyl-(N-acetylglucosamine)- (rxn03409_c0), EC 6.3.1.2
   ATP + NH3 + Undecaprenyl-diphospho-N-acetylmuramoyl--N-acetylglucosamine-L-ala-D-glu-meso-2-6-diaminopimeloyl-D-ala-D-ala => Undecaprenyl-diphospho-N-acetylmuramoyl-(N-acetylglucosamine)-L-alanyl-D-glutaminyl-meso-2,6-diaminopimeloyl-D-alanyl-D-alanine + ADP + Phosphate + H+  (cytosol)
   Genes: CCZ82939.1

173. isopentadecanoyl-UDP-glucosyltransferase (monoglucosyl) (rxn10286_c0)
   1,2-Diisopentadecanoyl-sn-glycerol + UDP-glucose <=> UDP + Monoglucosyl-1,2 diisopentadecanoylglycerol  (cytosol)
   Genes: CCZ84300.1

174. isopentadecanoyl-UDP-glucosyltransferase (diglucosyl) (rxn10277_c0)
   Monoglucosyl-1,2 diisopentadecanoylglycerol + UDP-glucose <=> Diglucosyl-1,2 diisopentadecanoylglycerol + UDP  (cytosol)
   Genes: CCZ84300.1

175. Maltodextrin phosphorylase (maltohexaose) (rxn08942_c0)
   Phosphate + Maltohexaose <=> Glucose-1-phosphate + Maltopentaose  (cytosol)
   Genes: CCZ84399.1 or CCZ84666.1

176. Maltodextrin phosphorylase (maltopentaose) (rxn08941_c0)
   Maltopentaose + Phosphate <=> Glucose-1-phosphate + Maltotetraose  (cytosol)
   Genes: CCZ84399.1 or CCZ84666.1

177. 1,4-alpha-glucan-branching enzyme (rxn05740_c0)
   Phosphate + Glycogen <=> Glucose-1-phosphate + glycogen(n-1)  (cytosol)
   Genes: CCZ84399.1 or CCZ84666.1

178. glycogen synthase (ADPGlc) (rxn08615_c0), EC 2.4.1.21
   glycogen(n-1) + ADPglucose <=> Glycogen + ADP  (cytosol)
   Genes: CCZ83316.1 or CCZ84095.1

179. 3-hydroxyacyl-[acyl-carrier-protein] dehydratase (n-C14:1) (rxn07977_c0), EC 4.2.1.61
   (R)-3-hydroxy-cis-myristol-7-eoyl-[acyl-carrier protein] <=> trans-3-cis-7-myristoleoyl-[acyl-carrier protein] + H2O  (cytosol)
   Genes: CCZ84492.1

180. myristoyl-UDP-glucosyltransferase (monoglucosyl) (rxn10281_c0)
   1,2-Diacyl-sn-glycerol ditetradecanoyl + UDP-glucose <=> UDP + Monoglucosyl-1,2 dimyristoylglycerol  (cytosol)
   Genes: CCZ84300.1

181. myristoyl-UDP-glucosyltransferase (diglucosyl) (rxn10272_c0)
   Monoglucosyl-1,2 dimyristoylglycerol + UDP-glucose <=> Diglucosyl-1,2 dimyristoylglycerol + UDP  (cytosol)
   Genes: CCZ84300.1

182. 4-amino-2-methyl-5-phosphomethylpyrimidine synthetase (rxn08131_c0)
   H2O + NAD + AIR <=> NADH + 2 Formate + 4 H+ + 4-Amino-5-phosphomethyl-2-methylpyrimidine  (cytosol)
   Genes: CCZ84642.1

183. isoheptadecanoyl-phosphatidate cytidylyltransferase (rxn10220_c0), EC 2.7.7.41
   1,2-diisoheptadecanoyl-sn-glycerol 3-phosphate + CTP => PPi + H+ + CDP-1,2-diisoheptadecanoylglycerol  (cytosol)
   Genes: CCZ83992.1

184. polyphosphate kinase (rxn00104_c0), EC 2.7.4.1
   ATP + PPi + H+ <=> ADP + Triphosphate  (cytosol)
   Genes: CCZ83638.1

185. adenylate kinase (Inorganic triphosphate) (rxn10052_c0)
   AMP + Triphosphate <=> ADP + PPi  (cytosol)
   Genes: CCZ84532.1

186. rxn42230_c0, EC 2.5.1.17
   Reduced-Flavoproteins + 2 Cbi(II) + 2 ATP <=> Oxidized-Flavoproteins + 3 H+ + 2 Triphosphate + 2 Adenosyl cobinamide  (cytosol)
   Genes: CCZ84027.1

187. Nucleoside triphosphate pyrophosphorylase (dttp) (rxn09014_c0), EC 3.6.1.-
   H2O + TTP => PPi + 2 H+ + dTMP  (cytosol)
   Genes: CCZ82843.1

188. rxn04132 (rxn04132_c0)
   5-Hydroxyisourate + H2O => CO2 + H+ + (R)-Allantoin  (cytosol)

189. rxn04133 (rxn04133_c0)
   H2O + 5-Hydroxyisourate => Allantoin + CO2 + H+  (cytosol)

190. RXN-13329 (rxn23589_c0)
   Glyoxalate + NH3 => H2O + Iminoglycine  (cytosol)

191. O-Succinylbenzoyl-CoA 1,4-dihydroxy-2-naphthoate-lyase (rxn02898_c0), EC 4.1.3.36
   Succinylbenzoyl-CoA => CoA + 1-4-Dihydroxy-2-naphthoate  (cytosol)

192. TECA4S (rxn10197_c0)
   30 UDP-N-acetyl-D-galactosamine + H2O + 30 UDP-glucose => 30 UDP + 30 H+ + 30 UMP + tcam  (cytosol)

193. diacylglycerol kinase (n-C18:0) (rxn08299_c0), EC 2.7.1.107
   ATP + 1,2-Diacyl-sn-glycerol dioctadecanoyl => ADP + 1,2-dioctadecanoyl-sn-glycerol 3-phosphate  (cytosol)

194. CDP-diacylglycerol synthetase (n-C18:0) (rxn08311_c0), EC 2.7.7.41
   1,2-dioctadecanoyl-sn-glycerol 3-phosphate + CTP => CDP-1,2-dioctadecanoylglycerol + PPi + H+  (cytosol)
   Genes: CCZ83992.1

195. Phosphatidylserine syntase (n-C18:0) (rxn09210_c0), EC 2.7.8.8
   L-Serine + CDP-1,2-dioctadecanoylglycerol => CMP + 2 H+ + phosphatidylserine dioctadecanoyl  (cytosol)

196. Phosphatidylserine decarboxylase (n-C18:0) (rxn09202_c0), EC 4.1.1.65
   phosphatidylserine dioctadecanoyl + 2 H+ => CO2 + phosphatidylethanolamine dioctadecanoyl  (cytosol)

197. Adenosine 3',5'-bisphosphate 3'-phosphohydrolase (rxn00137_c0), EC 3.1.3.7
   H2O + Adenosine 3-5-bisphosphate => Phosphate + AMP  (cytosol)

198. CDP-glycerol:poly(glycerophosphate) glycerophosphotransferase (rxn10192_c0), EC 2.7.8.12
   45 CDPglycerol + N-Acetyl-beta-D-mannosaminyl-1,4-N-acetyl-D- glucosaminyldiphosphoundecaprenol => 45 CMP + 45 H+ + Prenol-45n teichoic acid  (cytosol)

199. Poly(glycerol-phosphate) alpha-glucosyltransferase (rxn10193_c0), EC 2.4.1.52
   45 UDP-glucose + Prenol-45n teichoic acid => 45 UDP + Prenol-45n teichoic acid-glucose substituted  (cytosol)

200. riboflavin synthase alpha chain (rxn11279_c0)
   5-Amino-6--5-phosphoribitylaminouracil + 4--1-D-Ribitylamino-5-aminouracil => Phosphate + 2 6-7-Dimethyl-8--1-D-ribityllumazine  (cytosol)

201. CYSTATHIONASE-RXN (rxn19346_c0)
   H2O + (2R)-2-azaniumyl-4-{[(2R)-2-azaniumyl-2-carboxylatoethyl]sulfanyl}butanoate => L-Cysteine + L-Homoserine  (cytosol)

202. 4-amino-2-methyl-5-phosphomethylpyrimidine synthetase (rxn10095_c0)
   H2O + AIR => 2 Formate + 4 H+ + 4-Amino-5-phosphomethyl-2-methylpyrimidine  (cytosol)

203. RXN-7678 (rxn30917_c0)
   Chlorophyll b + NADP => 7(1)-Hydroxychlorophyll a + NADPH + O2  (cytosol)

204. Nitrite reductase cytochrome-c type (rxn14428_c0)
   H2O + NO + Cytochrome-C-red => H+ + Nitrite + Cytochrome-C-ox  (cytosol)

205. biotin-carboxyl-carrier-protein:carbon-dioxide ligase (ADP-forming) (rxn06672_c0), EC 6.3.4.14
   H2CO3 + Holo-[carboxylase] + ATP => Carboxybiotin-carboxyl-carrier protein + ADP + Phosphate + H+  (cytosol)
   Genes: CCZ84491.1 and CCZ84588.1 and CCZ84493.1

206. Acetyl-CoA:carbon-dioxide ligase (ADP-forming) (rxn06673_c0), EC 6.4.1.2
   Acetyl-CoA + Carboxybiotin-carboxyl-carrier protein => Malonyl-CoA + Holo-[carboxylase]  (cytosol)
   Genes: CCZ84495.1 and CCZ84494.1